AGORA2 Enterococcus faecalis ERV93: Peptide metabolism
Organism: Enterococcus faecalis ERV93
18 reactions and 2 genes.

1. Hydrolysis of L-alanyl-L-aspartate (ALAASP1c), EC 3.4.11.23
   L-alanyl-L-aspartate + H2O ⇌ L-alanine + L-aspartate  (cytosol)
   Genes: HMPREF1343_RS08670 or HMPREF1343_RS13355

2. Hydrolysis of L-alanyl-L-glutamine (ALAGLN1c), EC 3.4.11.23
   L-alanyl-L-glutamine + H2O ⇌ L-alanine + L-glutamine  (cytosol)
   Genes: HMPREF1343_RS08670 or HMPREF1343_RS13355

3. Hydrolysis of L-alanyl-L-glutamate (ALAGLU1c), EC 3.4.11.23
   L-alanyl-L-glutamate + H2O ⇌ L-alanine + L-glutamate  (cytosol)
   Genes: HMPREF1343_RS08670 or HMPREF1343_RS13355

4. Hydrolysis of L-alanylglycine (ALAGLY1c), EC 3.4.11.23
   L-alanylglycine + H2O ⇌ L-alanine + Glycine  (cytosol)
   Genes: HMPREF1343_RS08670 or HMPREF1343_RS13355

5. Hydrolysis of L-alanyl-L-histidine (ALAHIS1c), EC 3.4.11.23
   L-alanyl-L-histidine + H2O ⇌ L-alanine + L-histidine  (cytosol)
   Genes: HMPREF1343_RS08670 or HMPREF1343_RS13355

6. Hydrolysis of L-alanyl-L-leucine (ALALEU1c), EC 3.4.11.23
   L-alanyl-L-leucine + H2O ⇌ L-alanine + L-leucine  (cytosol)
   Genes: HMPREF1343_RS08670 or HMPREF1343_RS13355

7. Hydrolysis of L-alanyl-L-threonine (ALATHR1c), EC 3.4.11.23
   L-alanyl-L-threonine + H2O ⇌ L-alanine + L-threonine  (cytosol)
   Genes: HMPREF1343_RS08670 or HMPREF1343_RS13355

8. Hydrolysis of L-methionyl-L-alanine (METALA1c), EC 3.4.11.23
   H2O + L-methionyl-L-alanine ⇌ L-alanine + L-methionine  (cytosol)
   Genes: HMPREF1343_RS08670 or HMPREF1343_RS13355

9. Hydrolysis of Glycyl-L-methionine (GLYMET1c), EC 3.4.11.23
   Glycyl-L-methionine + H2O ⇌ Glycine + L-methionine  (cytosol)
   Genes: HMPREF1343_RS08670 or HMPREF1343_RS13355

10. Hydrolysis of Glycyl-L-asparagine (GLYASN1c), EC 3.4.11.23
   Glycyl-L-asparagine + H2O ⇌ L-asparagine + Glycine  (cytosol)
   Genes: HMPREF1343_RS08670 or HMPREF1343_RS13355

11. Hydrolysis of Glycyl-L-aspartate (GLYASP1c), EC 3.4.11.23
   Glycyl-L-aspartate + H2O ⇌ L-aspartate + Glycine  (cytosol)
   Genes: HMPREF1343_RS08670 or HMPREF1343_RS13355

12. Hydrolysis of Glycyl-L-glutamine (GLYGLN1c), EC 3.4.11.23
   Glycyl-L-glutamine + H2O ⇌ L-glutamine + Glycine  (cytosol)
   Genes: HMPREF1343_RS08670 or HMPREF1343_RS13355

13. Hydrolysis of Glycyl-L-glutamate (GLYGLU1c), EC 3.4.11.23
   Glycyl-L-glutamate + H2O ⇌ L-glutamate + Glycine  (cytosol)
   Genes: HMPREF1343_RS08670 or HMPREF1343_RS13355

14. Hydrolysis of Glycylleucine (GLYLEUHYDROc), EC 3.4.11.2
   Glycylleucine + H2O ⇌ Glycine + L-leucine  (cytosol)
   Genes: HMPREF1343_RS08670 or HMPREF1343_RS13355

15. Hydrolysis of Glycylphenylalanine (GLYPHEHYc), EC 3.4.11.2
   Glycylphenylalanine + H2O ⇌ Glycine + L-phenylalanine  (cytosol)
   Genes: HMPREF1343_RS08670 or HMPREF1343_RS13355

16. Hydrolysis of Prolylglycine (GLYPROPRO1c), EC 3.4.13.18
   Glycylproline + H2O ⇌ Glycine + L-proline  (cytosol)
   Genes: HMPREF1343_RS08670 or HMPREF1343_RS13355

17. Hydrolysis of Glycyl-L-tyrosine (GLYTYR1c), EC 3.4.11.23
   Glycyl-L-tyrosine + H2O ⇌ Glycine + L-tyrosine  (cytosol)
   Genes: HMPREF1343_RS08670 or HMPREF1343_RS13355

18. Gly-Cys aminopeptidase (AMPTASEGC)
   Gly-Cys + H2O → L-cysteine + Glycine  (cytosol)
   Genes: HMPREF1343_RS08670 or HMPREF1343_RS13355